Reactions with no subsystem in Nitrobacter hamburgensis (strain X14 / DSM 10229) (part 3 of 5)
Subsystem of Path2Models BMID000000141652, a genome-scale metabolic model of Nitrobacter hamburgensis (strain X14 / DSM 10229). It holds 702 reactions and 538 genes.

277. acyl-ACP:1-acyl-sn-glycerol-3-phosphate 2-O-acyltransferase (MNXR61131_i), EC 2.3.1.51
   a 1,2-diacylglycerol-3-phosphate + holo-[acyl-carrier protein] <-> 1-acyl-sn-glycerol 3-phosphate + acyl-[acyl-carrier protein]  (intracellular)

278. RXN-13835
   acyl-[acyl-carrier protein] + a reduced flavodoxin + dioxygen <-> a 7-hydroxy-long-chain acyl-[acp]: + an oxidized flavodoxin + H2O  (intracellular)

279. MNXR24365_i
   H2O + dATP + an oxidized flavodoxin <-> ATP + a reduced flavodoxin  (intracellular)

280. MNXR24366_i
   H2O + dGTP(3-) + an oxidized flavodoxin <-> a reduced flavodoxin + GTP  (intracellular)

281. RXN-13837
   7-oxoheptanoyl-[acyl-carrier-protein]: + an oxidized flavodoxin + H2O <-> a pimelyl-[acp] + a reduced flavodoxin + H(+)  (intracellular)

282. RXN-13834
   acyl-[acyl-carrier protein] + 2 a reduced flavodoxin + 3 dioxygen <-> a pimelyl-[acp] + an n-alkanal + 2 an oxidized flavodoxin + 3 H2O + H(+)  (intracellular)

283. RXN-13991
   a 7,8-dihydroxy-long-chain acyl-[acp]: + dioxygen + a reduced flavodoxin <-> 7-oxoheptanoyl-[acyl-carrier-protein]: + an n-alkanal + 2 H2O + an oxidized flavodoxin  (intracellular)

284. RXN-13836
   a 7-hydroxy-long-chain acyl-[acp]: + a reduced flavodoxin + dioxygen <-> a 7,8-dihydroxy-long-chain acyl-[acp]: + an oxidized flavodoxin + H2O  (intracellular)

285. MNXR24363_i
   H2O + dCTP(3-) + an oxidized flavodoxin <-> a reduced flavodoxin + CTP(3-)  (intracellular)

286. MNXR24364_i
   H2O + an oxidized flavodoxin + dUTP(3-) <-> UTP (3-) + a reduced flavodoxin  (intracellular)

287. MNXR24870_i, EC 2.7.7.59
   diphosphate(3-) + a uridylylated PII protein <-> a PII protein + UTP (3-)  (intracellular)
   Genes: MetaCyc_GHP7_230_MONOMER

288. MNXR63932_i, EC 2.7.7.41
   H(+) + a 1,2-diacylglycerol-3-phosphate + CTP(3-) <-> diphosphate(3-) + a CDP-2,3,4-saturated-diacylglycerol  (intracellular)
   Genes: MetaCyc_GHP7_1726_MONOMER

289. MNXR20784_i, EC 6.3.4.5
   H(+) + canavaninosuccinate + diphosphate(3-) + AMP <-> O-ureidohomoserine + ATP + L-aspartate(1-)  (intracellular)
   Genes: MetaCyc_GHP7_3680_MONOMER

290. diphosphate phosphohydrolase (MNXR4373_i), EC 3.6.1.1
   H(+) + 2 phosphate <-> diphosphate(3-) + H2O  (intracellular)
   Genes: MetaCyc_GHP7_622_MONOMER or MetaCyc_GHP7_2218_MONOMER

291. MNXR20176_i, EC 6.3.4.15
   a biotinylated [BCCP monomer] + diphosphate(3-) + AMP <-> a [biotin-carboxyl-carrier protein monomer] + ATP + biotin  (intracellular)
   Genes: MetaCyc_GHP7_2242_MONOMER

292. MNXR49040_i, EC 2.8.1.6
   H(+) + biotin + 2 5'-deoxyadenosine + 2 L-methionine zwitterion + an unsulfurated sulfur acceptor <-> dethiobiotin(1-) + 2 S-adenosyl-L-methionine + S-sulfanyl-[acceptor]  (intracellular)
   Genes: MetaCyc_GHP7_281_MONOMER

293. MNXR49860_i, EC 2.8.1.-
   H(+) + S-adenosyl-L-homocysteine + 5'-deoxyadenosine + L-methionine zwitterion + an unsulfurated sulfur acceptor + 2-methylthio-N-6-isopentyl adenosine-37 tRNA <-> 2 S-adenosyl-L-methionine + N-6-isopentyl adenosine-37 tRNA + S-sulfanyl-[acceptor]  (intracellular)
   Genes: MetaCyc_GHP7_21_MONOMER

294. MNXR62129_i, EC 2.3.1.184
   H(+) + 5'-S-methyl-5'-thioadenosine + N-butyryl-L-homoserine lactone + holo-[acyl-carrier protein] <-> S-adenosyl-L-methionine + a butyryl-[acp]  (intracellular)

295. MNXR63792_i, EC 2.3.1.41
   H(+) + a butyryl-[acp] + malonyl-CoA <-> CoA + CO(2) + a 3-oxo-hexanoyl-[acp]  (intracellular)
   Genes: MetaCyc_GHP7_41_MONOMER or MetaCyc_GHP7_777_MONOMER or MetaCyc_GHP7_1524_MONOMER or MetaCyc_GHP7_1525_MONOMER or MetaCyc_GHP7_1609_MONOMER or MetaCyc_GHP7_2034_MONOMER or MetaCyc_GHP7_2391_MONOMER or MetaCyc_GHP7_3795_MONOMER

296. MNXR37880_i, EC 2.3.1.41
   CO(2) + a 3-oxo-hexanoyl-[acp] + holo-[acyl-carrier protein] <-> a butyryl-[acp] + a malonyl-[acp]  (intracellular)
   Genes: MetaCyc_GHP7_41_MONOMER or MetaCyc_GHP7_1524_MONOMER or MetaCyc_GHP7_1525_MONOMER or MetaCyc_GHP7_1609_MONOMER or MetaCyc_GHP7_2391_MONOMER

297. MNXR23862_i, EC 1.3.1.39
   H(+) + NADPH + a crotonyl-[acp] <-> NADP(+) + a butyryl-[acp]  (intracellular)
   Genes: MetaCyc_GHP7_777_MONOMER or MetaCyc_GHP7_2034_MONOMER or MetaCyc_GHP7_3795_MONOMER

298. MNXR23948_i, EC 1.3.1.9
   H(+) + NADH(2-) + a crotonyl-[acp] <-> a butyryl-[acp] + NAD(+)  (intracellular)

299. MNXR20704_i, EC 1.2.1.3
   H2O + octanal + NAD(+) <-> 2 H(+) + NADH(2-) + octanoate  (intracellular)
   Genes: MetaCyc_GHP7_953_MONOMER or MetaCyc_GHP7_3161_MONOMER

300. MNXR61944_i, EC 2.3.1.86
   H(+) + NADH(2-) + acetyl-CoA(4-) + NADPH + malonyl-CoA <-> CoA + CO(2) + acyl-CoA + NADP(+) + NAD(+)  (intracellular)
   Genes: MetaCyc_GHP7_777_MONOMER or MetaCyc_GHP7_2034_MONOMER or MetaCyc_GHP7_3795_MONOMER

301. MNXR62231_i
   2-Hydroxymuconate semialdehyde + CO(2) <-> H(+) + H(+) + 2-hydroxy-5-carboxymuconate-6-semialdehyde  (intracellular)

302. MNXR21085_i
   H(+) + 2-hydroxy-5-carboxymuconate-6-semialdehyde <-> 3,4-dihydroxybenzoate + dioxygen  (intracellular)

303. L-phenylalanine,tetrahydrobiopterin:oxygen oxidoreductase(4-hydroxylating) (MNXR4244_i), EC 1.14.16.1
   5,6,7,8-tetrahydrobiopterin + dioxygen + L-phenylalanine <-> 4a-hydroxytetrahydrobiopterin + L-tyrosine zwitterion  (intracellular)

304. R07465 (MNXR17319_i)
   2-iminoacetate + C15815 + L-tyrosine zwitterion <-> 4-methyl-5-(2-phosphonatooxyethyl)thiazole(2-)  (intracellular)
   Genes: Nham_2893

305. R07464 (MNXR17318_i)
   4-methyl-5-(2-phosphonatooxyethyl)thiazole(2-) <-> C15815 + 1-deoxy-D-xylulose 5-phosphate(2-) + L-tyrosine zwitterion  (intracellular)
   Genes: Nham_2893

306. RXN-14007
   1-methylthio-xylulose 5-phosphate: C6H11O7PS + 2 H(+) <-> 1-deoxy-D-xylulose 5-phosphate(2-) + methanethiol  (intracellular)

307. O-acetyl-L-homoserine:methanethiol 3-amino-3-carboxypropyltransferase (MNXR585_i), EC 2.5.1.49, 4.2.99.10
   H(+) + acetate + L-methionine zwitterion <-> methanethiol + O-acetyl-L-homoserine zwitterion  (intracellular)
   Genes: MetaCyc_GHP7_2498_MONOMER

308. MNXR24802_i, EC 2.8.1.10
   2-iminoacetate + 1-deoxy-D-xylulose 5-phosphate(2-) + a thiocarboxy-adenylated-[ThiS-Protein] <-> a ThiS sulfur-carrier protein + 2 H2O + (R,Z)- 2-(2-carboxy-4-methylthiazol-5(2H)-ylidene)ethyl phosphate  (intracellular)
   Genes: MetaCyc_GHP7_2946_MONOMER

309. MNXR24017_i, EC 2.7.7.73
   diphosphate(3-) + a carboxy-adenylated-[ThiS sulfur-carrier protein] <-> a ThiS sulfur-carrier protein + ATP  (intracellular)

310. MNXR26404_i, EC 1.14.18.1
   dioxygen + L-tyrosine zwitterion <-> L-dopaquinone zwitterion + H2O  (intracellular)
   Genes: MetaCyc_GHP7_1037_MONOMER

311. MNXR23209_i, EC 1.10.3.1
   2 H2O + 2 3-(2-propenoic acid)-o-benzoquinone <-> dioxygen + 2 cis-caffeate  (intracellular)
   Genes: MetaCyc_GHP7_1037_MONOMER

312. catechol:oxygen oxidoreductase (MNXR7601_i), EC 1.10.3.1, 1.14.18.1
   2 H2O + 2 1,2-benzoquinone <-> 2 catechol + dioxygen  (intracellular)
   Genes: MetaCyc_GHP7_1037_MONOMER

313. MNXR61914_i, EC 1.9.3.1
   2 H2O + 4 ferricytochrome c <-> 4 a reduced c-type cytochrome + dioxygen  (intracellular)
   Genes: MetaCyc_GHP7_4244_MONOMER or MetaCyc_GHP7_4245_MONOMER or MetaCyc_GHP7_4246_MONOMER or MetaCyc_GHP7_264_MONOMER or MetaCyc_GHP7_2757_MONOMER or MetaCyc_GHP7_3513_MONOMER or MetaCyc_GHP7_259_MONOMER or MetaCyc_GHP7_260_MONOMER or MetaCyc_GHP7_3507_MONOMER or MetaCyc_GHP7_3517_MONOMER or MetaCyc_GHP7_3518_MONOMER or MetaCyc_GHP7_3700_MONOMER

314. MNXR61999_i, EC 1.1.2.3
   (S)-lactate + 2 ferricytochrome c <-> 2 a reduced c-type cytochrome + pyruvate  (intracellular)
   Genes: MetaCyc_GHP7_1131_MONOMER

315. MNXR61976_i, EC 1.7.2.-
   H2O + 2 ferricytochrome c + hydroxylamine <-> 5 H(+) + nitrite + 2 a reduced c-type cytochrome  (intracellular)

316. MNXR63084_i
   a reduced c-type cytochrome + an oxidized cytochrome c554 <-> a reduced cytochrome c554 + ferricytochrome c  (intracellular)

317. MNXR61471_i, EC 1.7.2.2
   7 H(+) + nitrite + 6 a reduced c-type cytochrome <-> NH4(+) + 2 H2O + 6 ferricytochrome c  (intracellular)

318. R07641 (MNXR1067_i), EC 6.3.4.16, 6.3.5.5
   2 H(+) + carbamoyl phosphate(2-) + 2 ADP + phosphate <-> NH4(+) + 2 ATP + bicarbonate  (intracellular)
   Genes: MetaCyc_GHP7_2156_MONOMER or MetaCyc_GHP7_2200_MONOMER or MetaCyc_GHP7_2919_MONOMER or MetaCyc_GHP7_2926_MONOMER

319. MNXR61852_i, EC 6.4.1.2
   H(+) + ADP + phosphate + malonyl-CoA <-> acetyl-CoA(4-) + ATP + bicarbonate  (intracellular)
   Genes: MetaCyc_GHP7_2224_MONOMER or MetaCyc_GHP7_61_MONOMER or MetaCyc_GHP7_494_MONOMER or MetaCyc_GHP7_2225_MONOMER

320. MNXR62080_i, EC 6.4.1.3
   H(+) + ADP + phosphate + (S)-methylmalonyl-CoA <-> ATP + bicarbonate + propanoyl-CoA  (intracellular)
   Genes: MetaCyc_GHP7_2157_MONOMER

321. MNXR6776_i, EC 4.1.1.31
   oxaloacetate + phosphate <-> bicarbonate + phosphoenolpyruvate  (intracellular)
   Genes: MetaCyc_GHP7_2736_MONOMER

322. MNXR20175_i, EC 6.3.4.14
   H(+) + a carboxylated-biotinylated [BCCP dimer] + ADP + phosphate <-> ATP + bicarbonate + a biotinylated [BCCP dimer]  (intracellular)

323. Cyanate aminohydrolase (MNXR1328_i), EC 4.2.1.104
   H(+) + 2 CO(2) + NH4(+) <-> 3 H(+) + isocyanic acid + bicarbonate  (intracellular)
   Genes: MetaCyc_GHP7_1658_MONOMER

324. MNXR63875_i, EC 6.4.1.2
   a biotinylated [BCCP dimer] + malonyl-CoA <-> a carboxylated-biotinylated [BCCP dimer] + acetyl-CoA(4-)  (intracellular)
   Genes: MetaCyc_GHP7_61_MONOMER or MetaCyc_GHP7_494_MONOMER or MetaCyc_GHP7_2225_MONOMER

325. MNXR55229_i
   3 H(+) + acetyl-CoA(4-) + 3-hydroxyadipyl-CoA <-> CoA + 2-[(1R,6S)-1,6-dihydroxycyclohexa-2,4-dien-1-yl]acetyl-coA + 2 H2O  (intracellular)
   Genes: MetaCyc_GHP7_799_MONOMER or MetaCyc_GHP7_2707_MONOMER

326. MNXR61847_i, EC 2.8.3.8
   acetate + a 2,3,4-saturated fatty acyl CoA <-> acetyl-CoA(4-) + fatty acid anion  (intracellular)
   Genes: MetaCyc_GHP7_887_MONOMER

327. Acyl phosphate phosphohydrolase (MNXR6741_i), EC 3.6.1.7
   H(+) + fatty acid anion + phosphate <-> acyl monophosphate + H2O  (intracellular)
   Genes: MetaCyc_GHP7_2199_MONOMER

328. Monocarboxylic acid amide amidohydrolase (MNXR35946_i), EC 3.5.1.4
   H2O + monocarboxylic acid amide <-> H(+) + NH4(+) + fatty acid anion  (intracellular)
   Genes: MetaCyc_GHP7_2735_MONOMER

329. aldehyde:NADP+ oxidoreductase (MNXR7114_i), EC 1.2.1.4, 1.2.1.5
   H2O + aldehyde + NADP(+) <-> 2 H(+) + NADPH + fatty acid anion  (intracellular)
   Genes: MetaCyc_GHP7_953_MONOMER or MetaCyc_GHP7_3161_MONOMER

330. MNXR24226_i
   H(+) + NH4(+) <-> NH4(+)  (intracellular)

331. MNXR37222_i, EC 2.5.1.61
   4 H(+) + H2O + 4 porphobilinogen(1-) <-> 4 H(+) + 4 NH4(+) + hydroxymethylbilane  (intracellular)
   Genes: MetaCyc_GHP7_571_MONOMER

332. MNXR32575_i, EC 4.2.1.75
   H2O + uroporphyrinogen III(8-) <-> hydroxymethylbilane  (intracellular)
   Genes: MetaCyc_GHP7_572_MONOMER or MetaCyc_GHP7_3016_MONOMER

333. RXN-14033
   alpha-aminobutyric acid + H2O <-> 2-oxobutanoate + NH4(+) + 2 H(+)  (intracellular)
   Genes: MetaCyc_GHP7_1904_MONOMER

334. ammonia monooxygenase (MNXR61178_i), EC 1.14.99.39
   H2O + hydroxylamine + an oxidized electron acceptor <-> NH4(+) + AH2 + dioxygen  (intracellular)

335. hydrogen:(acceptor) oxidoreductase (MNXR57817_i), EC 1.12.1.2, 1.12.2.1, 1.12.99.6
   AH2 <-> an oxidized electron acceptor + H2  (intracellular)

336. (R)-2-hydroxy-acid:acceptor 2-oxidoreductase (MNXR56597_i), EC 1.1.99.6
   pyruvate + AH2 <-> (R)-lactate + an oxidized electron acceptor  (intracellular)
   Genes: MetaCyc_GHP7_434_MONOMER

337. D-Gluconate:acceptor 2-oxidoreductase (MNXR56657_i), EC 1.1.99.3
   AH2 + 2-dehydro-D-gluconate <-> D-gluconate + an oxidized electron acceptor  (intracellular)
   Genes: MetaCyc_GHP7_4310_MONOMER

338. MNXR63485_i, EC 1.97.1.3
   AH2 + poly(sulfide) macromolecule <-> poly(sulfide) macromolecule + hydrogen sulfide + an oxidized electron acceptor  (intracellular)
   Genes: MetaCyc_GHP7_4252_MONOMER

339. MNXR37787_i
   H(+) + poly(sulfide) macromolecule <-> elemental sulfur + hydrogen sulfide  (intracellular)

340. RCH2NH2:oxygen oxidoreductase(deaminating)(flavin-containing) (MNXR56686_i), EC 1.4.3.10, 1.4.3.12, 1.4.3.21, 1.4.3.22, 1.4.3.4, 1.4.3.5, 1.4.3.8
   H2O + dioxygen + an alkylamine <-> H(+) + NH4(+) + hydrogen peroxide + aldehyde  (intracellular)
   Genes: MetaCyc_GHP7_625_MONOMER or MetaCyc_GHP7_1556_MONOMER

341. MNXR62931_i, EC 1.4.3.19
   H(+) + 2-iminoacetate + H2O <-> NH4(+) + glyoxylate  (intracellular)

342. sarcosine:oxygen oxidoreductase (deaminating) (MNXR8029_i), EC 1.4.3.19
   H2O + sarcosine + dioxygen <-> hydrogen peroxide + methylammonium + glyoxylate  (intracellular)
   Genes: MetaCyc_GHP7_2944_MONOMER

343. N-ethylglycine:oxygen oxidoreductase (deaminating) (MNXR8030_i), EC 1.4.3.19
   H2O + N-ethylglycine zwitterion + dioxygen <-> hydrogen peroxide + glyoxylate + ethylamine  (intracellular)
   Genes: MetaCyc_GHP7_2944_MONOMER

344. MNXR22522_i
   2 H2O + acetyl-CoA(4-) <-> 5 H(+) + CoA + glyoxylate  (intracellular)

345. MNXR3074_i, EC 4.1.3.1
   D-threo-isocitrate(3-) <-> succinate(2-) + glyoxylate  (intracellular)
   Genes: MetaCyc_GHP7_1116_MONOMER

346. R02508 (MNXR15065_i), EC 2.5.1.48
   H(+) + succinate(2-) + cystathionine <-> L-cysteine zwitterion + O-succinyl-L-homoserinate(1-)  (intracellular)
   Genes: Nham_0684

347. O3-acetyl-L-serine:thiosulfate 2-amino-2-carboxyethyltransferase (reducing, L-cysteine-forming) (MNXR15807_i), EC 2.5.1.47, 2.5.1.49, 4.2.99.8
   H(+) + thioredoxin + trioxidosulfanidosulfate(1-) + O-acetyl-L-serine zwitterion <-> thioredoxin disulfide + acetate + L-cysteine zwitterion + HSO(3)(-)  (intracellular)
   Genes: Nham_1773 or Nham_2067 or Nham_2458

348. citrate oxaloacetate-lyase (forming acetate from the pro-S carboxymethyl group of citrate) (MNXR1171_i), EC 4.1.3.6
   citrate <-> acetate + oxaloacetate  (intracellular)
   Genes: Nham_2705 or Nham_1708 or MetaCyc_GHP7_2750_MONOMER

349. MNXR20229_i, EC 2.8.3.10
   citrate + a [citrate-lyase] (acetyl form) <-> a [citrate-lyase] (citryl form) + acetate  (intracellular)
   Genes: MetaCyc_GHP7_2750_MONOMER

350. MNXR20228_i, EC 4.1.3.34
   oxaloacetate + a [citrate-lyase] (acetyl form) <-> a [citrate-lyase] (citryl form)  (intracellular)
   Genes: MetaCyc_GHP7_2750_MONOMER

351. O3-Acetyl-L-serine acetate-lyase (adding hydrogen sulfide) (MNXR15376_i), EC 2.5.1.47
   2 H(+) + acetate + L-selenocysteine zwitterion <-> H(+) + O-acetyl-L-serine zwitterion + hydrogen selenide  (intracellular)
   Genes: MetaCyc_GHP7_1800_MONOMER or MetaCyc_GHP7_2098_MONOMER

352. MNXR20224_i, EC 6.2.1.22
   acetate + ATP + a [citrate-lyase] (thiol form) <-> diphosphate(3-) + AMP + a [citrate-lyase] (acetyl form)  (intracellular)

353. MNXR19391_i, EC 2.3.1.49
   S-acetylphosphopantotheine(2-) + a [citrate-lyase] (thiol form) <-> D-pantetheine 4'-phosphate + a [citrate-lyase] (acetyl form)  (intracellular)

354. MNXR20227_i, EC 3.1.2.16
   6 H2O + a [citrate-lyase] (acetyl form) <-> 6 acetate + a [citrate-lyase] (thiol form)  (intracellular)

355. MNXR63935_i, EC 2.5.1.75
   Dimethylallyl diphosphate + polynucleotide <-> diphosphate(3-) + a tRNA containing N6-dimethylallyladenosine  (intracellular)
   Genes: MetaCyc_GHP7_2769_MONOMER

356. GTP:GTP guanylyltransferase (MNXR8828_i), EC 2.7.7.65
   2 diphosphate(3-) + c-di-GMP(2-) <-> 2 GTP  (intracellular)
   Genes: MetaCyc_GHP7_4654_MONOMER or MetaCyc_GHP7_640_MONOMER or MetaCyc_GHP7_2362_MONOMER or MetaCyc_GHP7_2909_MONOMER or MetaCyc_GHP7_3327_MONOMER or MetaCyc_GHP7_3567_MONOMER

357. MNXR63945_i, EC 3.1.7.2
   H(+) + diphosphate(3-) + GTP <-> H(+) + guanosine 3'-diphosphate 5'-triphosphate + H2O  (intracellular)
   Genes: MetaCyc_GHP7_2294_MONOMER

358. MNXR61858_i, EC 6.2.1.3
   diphosphate(3-) + AMP + a 2,3,4-saturated fatty acyl CoA <-> CoA + ATP + a 2,3,4-saturated fatty acid  (intracellular)
   Genes: MetaCyc_GHP7_3795_MONOMER

359. MNXR64197_i, EC 3.1.2.2
   H2O + a 2,3,4-saturated fatty acyl CoA <-> H(+) + CoA + a 2,3,4-saturated fatty acid  (intracellular)
   Genes: MetaCyc_GHP7_88_MONOMER

360. MNXR22341_i, EC 6.2.1.3
   diphosphate(3-) + AMP + 3-[(3aS,4S,7aS)-7a-methyl-1,5-dioxo-octahydro-1H-inden-4-yl]propanoyl-CoA <-> CoA + ATP + 9,17-dioxo-1,2,3,4,10,19-hexanorandrostan-5-oate  (intracellular)

361. MNXR62071_i, EC 2.7.7.19
   ATP + messenger RNA <-> diphosphate(3-) + messenger RNA  (intracellular)
   Genes: MetaCyc_GHP7_3298_MONOMER

362. MNXR63715_i, EC 2.5.1.39
   4-hydroxybenzoate + all-trans-Heptaprenyl diphosphate <-> diphosphate(3-) + 3-heptaprenyl-4-hydroxybenzoate  (intracellular)
   Genes: MetaCyc_GHP7_3235_MONOMER

363. MNXR21418_i, EC 2.7.7.80
   a carboxy-adenylated small subunit of molybdopterin synthase + diphosphate(3-) <-> a small subunit of molybdopterin synthase + ATP  (intracellular)

364. MNXR63500_i, EC 2.8.1.12
   2 a small subunit of molybdopterin synthase + molybdopterin(3-) <-> 2 a thiocarboxylated small subunit of molybdopterin synthase + precursor Z + H2O  (intracellular)
   Genes: MetaCyc_GHP7_3194_MONOMER

365. MNXR22178_i, EC 2.8.1.11
   a carboxy-adenylated small subunit of molybdopterin synthase + an [L-cysteine desulfurase]-S-sulfanyl-L-cysteine <-> a thiocarboxylated small subunit of molybdopterin synthase + AMP + an L-cysteine desulfurase  (intracellular)

366. MNXR24160_i, EC 2.8.1.7
   L-cysteine zwitterion + an L-cysteine desulfurase <-> L-alanine zwitterion + an [L-cysteine desulfurase]-S-sulfanyl-L-cysteine  (intracellular)

367. MNXR22265_i
   AMP + an L-cysteine desulfurase + a thiocarboxy-adenylated-[ThiS-Protein] <-> an [L-cysteine desulfurase]-S-sulfanyl-L-cysteine + a carboxy-adenylated-[ThiS sulfur-carrier protein]  (intracellular)

368. MNXR24016_i
   a ThiI sulfur-carrier protein + AMP + a thiocarboxy-adenylated-[ThiS-Protein] <-> a [ThiI sulfur-carrier protein]-S-sulfanylcysteine + a carboxy-adenylated-[ThiS sulfur-carrier protein]  (intracellular)

369. MNXR49832_i, EC 2.8.1.7
   L-cysteine zwitterion + a [ThiI sulfur-carrier protein]-L-cysteine <-> a [ThiI sulfur-carrier protein]-S-sulfanylcysteine + L-alanine zwitterion  (intracellular)
   Genes: MetaCyc_GHP7_2369_MONOMER

370. MNXR9544_i, EC 4.1.99.18
   diphosphate(3-) + precursor Z <-> GTP  (intracellular)
   Genes: MetaCyc_GHP7_1498_MONOMER

371. MNXR63502_i, EC 2.7.7.75
   H(+) + ATP + molybdopterin(3-) <-> diphosphate(3-) + adenylyl-molybdopterin  (intracellular)

372. adenylyl-molybdopterin:molybdate molybdate transferase (AMP-forming) (MNXR61222_i), EC 2.10.1.1
   H(+) + molybdic acid + adenylyl-molybdopterin <-> 3 H(+) + AMP + H2O + MoO2-molybdopterin cofactor  (intracellular)
   Genes: MetaCyc_GHP7_3181_MONOMER

373. MNXR63860_i, EC 2.7.7.77
   H(+) + MoO2-molybdopterin cofactor + GTP <-> diphosphate(3-) + Mo(VI)-molybdopterin guanine dinucleotide  (intracellular)
   Genes: MetaCyc_GHP7_3173_MONOMER or MetaCyc_GHP7_3182_MONOMER

374. MNXR56197_i, EC 2.5.1.39
   H(+) + diphosphate(3-) + 3-decaprenyl-4-hydroxybenzoate <-> 4-hydroxybenzoate + all-trans-decaprenyl diphosphate  (intracellular)
   Genes: MetaCyc_GHP7_3235_MONOMER

375. MNXR21421_i, EC 2.5.1.39
   4-hydroxybenzoate + a polyisoprenyl diphosphate <-> diphosphate(3-) + a 4-hydroxy-3-polyprenylbenzoate  (intracellular)
   Genes: MetaCyc_GHP7_3235_MONOMER

376. CTP:N-acylneuraminate cytidylyltransferase (MNXR57146_i), EC 2.7.7.43
   diphosphate(3-) + CMP-N-acyl-beta-neuraminate <-> N-acylneuraminate + CTP(3-)  (intracellular)
   Genes: MetaCyc_GHP7_1221_MONOMER

377. geranylgeranyl-diphosphate:geranylgeranyl-diphosphate geranylgeranyltransferase (MNXR60567_i), EC 2.5.1.-, 2.5.1.99
   2 Geranylgeranyl diphosphate <-> 2 diphosphate(3-) + all-trans-phytoene  (intracellular)
   Genes: MetaCyc_GHP7_1831_MONOMER or MetaCyc_GHP7_2729_MONOMER or MetaCyc_GHP7_2730_MONOMER

378. MNXR62927_i, EC 2.5.1.32
   2 trans,trans,cis-Geranylgeranyl diphosphate <-> 2 diphosphate(3-) + 15-cis-phytoene  (intracellular)
   Genes: MetaCyc_GHP7_1831_MONOMER or MetaCyc_GHP7_2729_MONOMER or MetaCyc_GHP7_2730_MONOMER

379. squalene synthase (MNXR55919_i), EC 2.5.1.21
   H(+) + 2 Farnesyl diphosphate + NADPH <-> 2 diphosphate(3-) + squalene + NADP(+)  (intracellular)
   Genes: MetaCyc_GHP7_1831_MONOMER or MetaCyc_GHP7_2729_MONOMER or MetaCyc_GHP7_2730_MONOMER

380. RXN-14014
   (4S)-4-hydroxy-2,3,4,5-tetrahydro-(2S)-dipicolinate + NADPH + H(+) <-> (S)-2,3,4,5-tetrahydrodipicolinate(2-) + NADP(+) + H2O  (intracellular)
   Genes: MetaCyc_GHP7_159_MONOMER

381. RXN3O-5293
   a stearoyl-[acp] + NADP(+) <-> a trans-octadec-2-enoyl-[acp] + NADPH + H(+)  (intracellular)
   Genes: MetaCyc_GHP7_40_MONOMER or MetaCyc_GHP7_777_MONOMER or MetaCyc_GHP7_885_MONOMER or MetaCyc_GHP7_2034_MONOMER or MetaCyc_GHP7_3795_MONOMER

382. MNXR23934_i, EC 1.3.1.9
   H(+) + NADH(2-) + a trans-octadec-2-enoyl-[acp] <-> a stearoyl-[acp] + NAD(+)  (intracellular)

383. MNXR63775_i, EC 3.1.2.14
   H2O + a stearoyl-[acp] <-> H(+) + stearate + holo-[acyl-carrier protein]  (intracellular)

384. MNXR62126_i, EC 2.3.1.184
   H(+) + 5'-S-methyl-5'-thioadenosine + AAI + holo-[acyl-carrier protein] <-> S-adenosyl-L-methionine + a 3-oxo-octanoyl-[acp]  (intracellular)

385. MNXR37881_i, EC 2.3.1.41
   CO(2) + a 3-oxo-octanoyl-[acp] + holo-[acyl-carrier protein] <-> a malonyl-[acp] + a hexanoyl-[acp]  (intracellular)
   Genes: MetaCyc_GHP7_41_MONOMER or MetaCyc_GHP7_1524_MONOMER or MetaCyc_GHP7_1525_MONOMER or MetaCyc_GHP7_1609_MONOMER or MetaCyc_GHP7_2391_MONOMER

386. MNXR24531_i, EC 2.3.1.41
   CoA + CO(2) + a 3-oxo-behenoyl-[acp] <-> icosanoyl-CoA(4-) + a malonyl-[acp]  (intracellular)
   Genes: MetaCyc_GHP7_41_MONOMER or MetaCyc_GHP7_1524_MONOMER or MetaCyc_GHP7_1525_MONOMER or MetaCyc_GHP7_1609_MONOMER or MetaCyc_GHP7_2391_MONOMER

387. MNXR37882_i, EC 2.3.1.41
   CO(2) + a 3-oxo-decanoyl-[acp] + holo-[acyl-carrier protein] <-> an octanoyl-[acp] + a malonyl-[acp]  (intracellular)
   Genes: MetaCyc_GHP7_41_MONOMER or MetaCyc_GHP7_1524_MONOMER or MetaCyc_GHP7_1525_MONOMER or MetaCyc_GHP7_1609_MONOMER or MetaCyc_GHP7_2391_MONOMER

388. MNXR23869_i, EC 1.3.1.39
   H(+) + NADPH + a trans oct-2-enoyl-[acp] <-> NADP(+) + an octanoyl-[acp]  (intracellular)

389. MNXR63794_i, EC 2.3.1.41
   H(+) + an octanoyl-[acp] + malonyl-CoA <-> CoA + CO(2) + a 3-oxo-decanoyl-[acp]  (intracellular)
   Genes: MetaCyc_GHP7_41_MONOMER or MetaCyc_GHP7_777_MONOMER or MetaCyc_GHP7_1524_MONOMER or MetaCyc_GHP7_1525_MONOMER or MetaCyc_GHP7_1609_MONOMER or MetaCyc_GHP7_2034_MONOMER or MetaCyc_GHP7_2391_MONOMER or MetaCyc_GHP7_3795_MONOMER

390. MNXR23871_i, EC 1.1.1.100
   H(+) + NADPH + a 3-oxo-decanoyl-[acp] <-> NADP(+) + an (R)-3-hydroxydecanoyl-[acp]  (intracellular)

391. MNXR20342_i, EC 4.2.1.59
   H2O + a trans-Δ2-decenoyl-[acp] <-> an (R)-3-hydroxydecanoyl-[acp]  (intracellular)
   Genes: MetaCyc_GHP7_777_MONOMER or MetaCyc_GHP7_2034_MONOMER or MetaCyc_GHP7_3795_MONOMER

392. MNXR23883_i, EC 1.3.1.39
   H(+) + NADPH + a trans hexadecenoyl-[acp] <-> a palmitoyl-[acp] + NADP(+)  (intracellular)
   Genes: MetaCyc_GHP7_777_MONOMER or MetaCyc_GHP7_2034_MONOMER or MetaCyc_GHP7_3795_MONOMER

393. MNXR37887_i, EC 3.1.2.14
   H2O + a palmitoyl-[acp] <-> H(+) + palmitate + holo-[acyl-carrier protein]  (intracellular)

394. MNXR37479_i
   intracellular S0 + holo-[acyl-carrier protein] <-> a perthiol + intracellular S0  (intracellular)

395. MNXR38093_i, EC 2.3.1.191
   H(+) + UDP-2,3-bis(3-hydroxytetradecanoyl)-D-glucosamine(2-) + holo-[acyl-carrier protein] <-> UDP-3-O-[(3R)-3-hydroxytetradecanoyl]-D-glucosamine(1-) + an (3R)-3-hydroxymyristoyl-[acp]  (intracellular)
   Genes: MetaCyc_GHP7_1730_MONOMER

396. MNXR23879_i, EC 4.2.1.59
   H2O + a trans tetradec-2-enoyl-[acp] <-> an (3R)-3-hydroxymyristoyl-[acp]  (intracellular)
   Genes: MetaCyc_GHP7_1731_MONOMER or MetaCyc_GHP7_777_MONOMER or MetaCyc_GHP7_2034_MONOMER or MetaCyc_GHP7_3795_MONOMER

397. MNXR23878_i, EC 1.1.1.100
   H(+) + NADPH + a 3-oxo-myristoyl-[acp] <-> NADP(+) + an (3R)-3-hydroxymyristoyl-[acp]  (intracellular)

398. MNXR62742_i, EC 1.1.1.100
   H(+) + NADPH + a 3-oxo-docosapentaenoyl [acp] <-> NADP(+) + 3R-hydroxy-docosapentaenoyl [acp]  (intracellular)
   Genes: MetaCyc_GHP7_777_MONOMER or MetaCyc_GHP7_2034_MONOMER or MetaCyc_GHP7_2132_MONOMER or MetaCyc_GHP7_3795_MONOMER

399. MNXR19616_i, EC 1.1.1.100
   H(+) + NADPH + a 3-oxoacyl-[acp] <-> NADP(+) + a (3R)-3-hydroxyacyl-[acyl-carrier protein]  (intracellular)
   Genes: MetaCyc_GHP7_777_MONOMER or MetaCyc_GHP7_2034_MONOMER or MetaCyc_GHP7_2132_MONOMER or MetaCyc_GHP7_3795_MONOMER

400. MNXR19611_i, EC 4.2.1.59
   H2O + a trans-2-enoyl-[acyl-carrier protein] <-> a (3R)-3-hydroxyacyl-[acyl-carrier protein]  (intracellular)
   Genes: MetaCyc_GHP7_1526_MONOMER or MetaCyc_GHP7_777_MONOMER or MetaCyc_GHP7_2034_MONOMER or MetaCyc_GHP7_3795_MONOMER

401. MNXR23876_i, EC 1.3.1.39
   H(+) + NADPH + a trans dodec-2-enoyl-[acp] <-> NADP(+) + a dodecanoyl-[acp]  (intracellular)

402. MNXR63796_i, EC 2.3.1.41
   H(+) + a dodecanoyl-[acp] + malonyl-CoA <-> CoA + CO(2) + a 3-oxo-myristoyl-[acp]  (intracellular)
   Genes: MetaCyc_GHP7_41_MONOMER or MetaCyc_GHP7_777_MONOMER or MetaCyc_GHP7_1524_MONOMER or MetaCyc_GHP7_1525_MONOMER or MetaCyc_GHP7_1609_MONOMER or MetaCyc_GHP7_2034_MONOMER or MetaCyc_GHP7_2391_MONOMER or MetaCyc_GHP7_3795_MONOMER

403. MNXR64061_i, EC 6.4.1.3
   H(+) + 2-carboxyl-cerotoyl-CoA <-> hexacosanoyl-CoA + CO(2)  (intracellular)
   Genes: MetaCyc_GHP7_2157_MONOMER

404. R03758 (MNXR731_i), EC 1.1.1.103
   2 H(+) + L-2-amino-3-oxobutanoate <-> ammonioacetone + CO(2)  (intracellular)

405. MNXR61836_i, EC 2.3.1.37
   H(+) + glycine + succinyl-CoA <-> CoA + CO(2) + 5-aminolevulinate  (intracellular)
   Genes: MetaCyc_GHP7_280_MONOMER

406. MNXR3068_i, EC 1.1.1.286, 1.1.1.41
   D-threo-isocitrate(3-) + NAD(+) <-> NADH(2-) + CO(2) + 2-oxoglutarate  (intracellular)
   Genes: MetaCyc_GHP7_1650_MONOMER

407. MNXR20389_i, EC 1.4.4.2
   glycine + a [glycine-cleavage complex H protein] N6-lipoyl-L-lysine <-> a [glycine-cleavage complex H protein] N6-aminomethyldihydrolipoyl-L-lysine + CO(2)  (intracellular)
   Genes: MetaCyc_GHP7_1645_MONOMER or MetaCyc_GHP7_1643_MONOMER

408. MNXR64018_i, EC 2.3.1.41
   a cis-delta19-C38:1-[acp] + a malonyl-[acp] <-> a cis-delta21-3-oxo-C40:1-[acp] + CO(2) + holo-[acyl-carrier protein]  (intracellular)
   Genes: MetaCyc_GHP7_41_MONOMER or MetaCyc_GHP7_1524_MONOMER or MetaCyc_GHP7_1525_MONOMER or MetaCyc_GHP7_1609_MONOMER or MetaCyc_GHP7_2391_MONOMER

409. RXN3O-5304
   a stearoyl-[acp] + CoA <-> stearoyl-CoA(4-) + holo-[acyl-carrier protein]  (intracellular)
   Genes: MetaCyc_GHP7_777_MONOMER or MetaCyc_GHP7_2034_MONOMER or MetaCyc_GHP7_3795_MONOMER

410. MNXR64033_i, EC 2.3.1.41
   a cis-delta7-C26:1-[acp] + a malonyl-[acp] <-> a cis-delta9-3-oxo-C28:1-[acp] + CO(2) + holo-[acyl-carrier protein]  (intracellular)
   Genes: MetaCyc_GHP7_41_MONOMER or MetaCyc_GHP7_1524_MONOMER or MetaCyc_GHP7_1525_MONOMER or MetaCyc_GHP7_1609_MONOMER or MetaCyc_GHP7_2391_MONOMER

411. MNXR47463_i, EC 2.3.1.41
   CO(2) + an acetoacetyl-[acp] + holo-[acyl-carrier protein] <-> acetyl-[acyl-carrier protein] + a malonyl-[acp]  (intracellular)
   Genes: MetaCyc_GHP7_777_MONOMER or MetaCyc_GHP7_2034_MONOMER or MetaCyc_GHP7_3795_MONOMER

412. MNXR64084_i, EC 2.3.1.41
   a cis-delta15-C34:1-[acp] + a malonyl-[acp] <-> a cis-delta17-3-oxo-C36:1-[acp] + CO(2) + holo-[acyl-carrier protein]  (intracellular)
   Genes: MetaCyc_GHP7_41_MONOMER or MetaCyc_GHP7_1524_MONOMER or MetaCyc_GHP7_1525_MONOMER or MetaCyc_GHP7_1609_MONOMER or MetaCyc_GHP7_2391_MONOMER

413. MNXR62017_i, EC 2.3.1.39
   H(+) + holo-[acyl-carrier protein] + malonyl-CoA <-> CoA + a malonyl-[acp]  (intracellular)
   Genes: MetaCyc_GHP7_2394_MONOMER or MetaCyc_GHP7_777_MONOMER or MetaCyc_GHP7_2034_MONOMER or MetaCyc_GHP7_3795_MONOMER

414. MNXR64009_i, EC 2.3.1.41
   a cis-delta17-C36:1-[acp] + a malonyl-[acp] <-> a cis-delta19-3-oxo-C38:1-[acp] + CO(2) + holo-[acyl-carrier protein]  (intracellular)
   Genes: MetaCyc_GHP7_41_MONOMER or MetaCyc_GHP7_1524_MONOMER or MetaCyc_GHP7_1525_MONOMER or MetaCyc_GHP7_1609_MONOMER or MetaCyc_GHP7_2391_MONOMER

415. MNXR63788_i, EC 2.3.1.41
   H(+) + a palmitoyl-[acp] + malonyl-CoA <-> a 3-oxo-stearoyl-[acp] + CoA + CO(2)  (intracellular)
   Genes: MetaCyc_GHP7_41_MONOMER or MetaCyc_GHP7_1524_MONOMER or MetaCyc_GHP7_1525_MONOMER or MetaCyc_GHP7_1609_MONOMER or MetaCyc_GHP7_2391_MONOMER

416. MNXR24112_i, EC 1.2.4.1
   H(+) + pyruvate + a [pyruvate dehydrogenase E2 protein] N6-lipoyl-L-lysine <-> CO(2) + a [pyruvate dehydrogenase E2 protein] N6-S-acetyldihydrolipoyl-L-lysine  (intracellular)
   Genes: MetaCyc_GHP7_1776_MONOMER or MetaCyc_GHP7_1777_MONOMER or MetaCyc_GHP7_3160_MONOMER